Path2Models BMID000000141276: Thiamine metabolism
Organism: Pyrococcus furiosus (strain ATCC 43587 / DSM 3638 / JCM 8422 / Vc1)
9 reactions and 10 genes.
The model assigns no subsystems; reactions are grouped by the KEGG pathway of their KEGG reaction, so a group may be only a fragment of its pathway. Arrows are two-way because the pipeline did not curate directions.

1. Thiamin hydrolase (MNXR59331_i), EC 3.5.99.2
   H2O + Thiamine <-> H(+) + 4-amino-5-hydroxymethyl-2-methylpyrimidine + 5-(2-hydroxyethyl)-4-methylthiazole  (intracellular)
   Genes: tenA

2. R03472 (MNXR15334_i)
   4-amino-5-hydroxymethyl-2-methylpyrimidine <-> 5-amino-1-(5-phosphonato-D-ribosyl)imidazol-3-ium  (intracellular)
   Genes: thiC

3. ATP:4-amino-5-hydroxymethyl-2-methylpyrimidine 5-phosphotransferase (MNXR2985_i), EC 2.7.1.49
   H(+) + ADP + 4-amino-2-methyl-5-phosphonatomethylpyrimidine(2-) <-> ATP + 4-amino-5-hydroxymethyl-2-methylpyrimidine  (intracellular)
   Genes: PF_RS06665

4. ATP:4-methyl-5-(2-hydroxyethyl)-thiazole 2-phosphotransferase (MNXR2946_i), EC 2.7.1.50
   H(+) + ADP + 4-methyl-5-(2-phosphonatooxyethyl)thiazole(2-) <-> ATP + 5-(2-hydroxyethyl)-4-methylthiazole  (intracellular)
   Genes: thiM

5. R07461 (MNXR17315_i)
   [Enzyme]-S-sulfanylcysteine + C15813 <-> C15814  (intracellular)
   Genes: thiI or PF_RS07460 or PF_RS09270

6. ATP:4-amino-2-methyl-5-phosphomethylpyrimidine phosphotransferase (MNXR55840_i), EC 2.7.4.7
   2-Methyl-4-amino-5-hydroxymethylpyrimidine diphosphate + ADP <-> ATP + 4-amino-2-methyl-5-phosphonatomethylpyrimidine(2-)  (intracellular)
   Genes: PF_RS06665

7. 2-methyl-4-amino-5-hydroxymethylpyrimidine-diphosphate:4-methyl-5-(2-phosphoethyl)-thiazole 2-methyl-4-aminopyridine-5-methenyltransferase (MNXR55960_i), EC 2.5.1.3
   H(+) + 2-Methyl-4-amino-5-hydroxymethylpyrimidine diphosphate + 4-methyl-5-(2-phosphonatooxyethyl)thiazole(2-) <-> diphosphate(3-) + thiamine(1+) monophosphate(2-)  (intracellular)
   Genes: thiE

8. Thiamin diphosphate phosphohydrolase (MNXR55934_i), EC 3.6.1.15
   H2O + Thiamine diphosphate <-> H(+) + thiamine(1+) monophosphate(2-) + phosphate  (intracellular)
   Genes: PF_RS02570 or PF_RS09480

9. ATP:thiamin-phosphate phosphotransferase (MNXR55959_i), EC 2.7.4.16
   ATP + thiamine(1+) monophosphate(2-) <-> ADP + Thiamine diphosphate  (intracellular)
   Genes: PF_RS09480 or PF_RS02570